Oxidoreduction of electron transfer metabolites in an organism or community that the file does not name
Subsystem of Streptomyces_YR139_pacbio.gbk_genome_proteins_newids (pranjan77/syncom_tests), a genome-scale metabolic model of an organism or community that the file does not name. It holds 3 reactions and 2 genes.
The model file names no subsystems; reactions are grouped by the subsystem or pathway that their identifiers have in BiGG, VMH, KEGG or MetaCyc, so a group may be only a fragment of its pathway.

1. CO2FO
   Carbon monoxide + Oxidized ferredoxin + H2O -> CO2 + Reduced ferredoxin + 2 H+  (cytosol)
   Genes: Streptomyces_YR139_pacbio_PROKKA_04997

2. FNRR
   Oxidized ferredoxin + NADH -> Reduced ferredoxin + H+ + NAD+  (cytosol)

3. Succinyl-coA reductase (NADPH) (SSCOARy), EC 1.2.1.76
   H+ + NADPH + Succinyl-CoA <-> CoA + NADP+ + Succinic semialdehyde  (cytosol)
   Genes: Streptomyces_YR139_pacbio_PROKKA_07617

Genes: Streptomyces_YR139_pacbio_PROKKA_04997, Streptomyces_YR139_pacbio_PROKKA_07617